One subsystem of bg11-EX_photon_e:127.48-EX_fe2_e:6.61eminus05-EX_fe3_e:6.02eminus05-wt_24h_30Context_Model (extrevaro/e-merlin), a genome-scale metabolic model of an organism or community that the file does not name: 3 reactions and 4 genes.
The model file names no subsystems; reactions are grouped by the subsystem or pathway that their identifiers have in BiGG, VMH, KEGG or MetaCyc, so a group may be only a fragment of its pathway.

1. Methylglyoxal synthase, EC 4.2.3.3
   Dihydroxyacetone phosphate → Phosphate + Methylglyoxal  (cytosol)
   Genes: SGL_RS16525

2. Lactoylglutathione lyase, EC 4.4.1.5
   Reduced glutathione + Methylglyoxal ⇌ (R)-S-Lactoylglutathione  (cytosol)
   Genes: SGL_RS12955

3. Hydroxyacylglutathione hydrolase, EC 3.1.2.6
   H2O + (R)-S-Lactoylglutathione → H+ + Reduced glutathione + D-Lactate  (cytosol)
   Genes: SGL_RS03800 or SGL_RS08475

Genes: SGL_RS03800, SGL_RS08475, SGL_RS16525, SGL_RS12955

Subsystem: Methylglyoxal Metabolism